Metabolic pathways - Bacillus sp. 275 (part 1 of 7)
KEGG pathway bazs01100
Organism: Bacillus sp. 275 (Prokaryotes > Bacteria > Bacilli > Bacillus)
Projected from a reference pathway through KEGG orthologs, so not all of it need apply to this organism.
Class: Pathway map

Fatty acid biosynthesis, elongation (module M00083, complete in this genome)
1. Acetyl-[acyl-carrier protein] + Malonyl-[acyl-carrier protein] <=> Acetoacetyl-[acp]. Acetyl-[acyl-carrier protein] + Malonyl-[acyl-carrier protein] <=> Acetoacetyl-[acp] + CO2 + Acyl-carrier protein (R04355, EC 2.3.1.179). Catalysed by 3-oxoacyl-[acyl-carrier-protein] synthase II: BZ167_03920, BZ167_06685.
2. Acetoacetyl-[acp] <=> (3R)-3-Hydroxybutanoyl-[acyl-carrier protein]. (3R)-3-Hydroxybutanoyl-[acyl-carrier protein] + NADP+ <=> Acetoacetyl-[acp] + NADPH + H+ (R04533, EC 1.1.1.100). Catalysed by 3-oxoacyl-[acyl-carrier protein] reductase: fabG (BZ167_00965), BZ167_01455, fabG (BZ167_15805), BZ167_18085.
3. (3R)-3-Hydroxybutanoyl-[acyl-carrier protein] <=> But-2-enoyl-[acyl-carrier protein]. (3R)-3-Hydroxybutanoyl-[acyl-carrier protein] <=> But-2-enoyl-[acyl-carrier protein] + H2O (R04428, EC 4.2.1.59). Catalysed by 3-hydroxyacyl-[acyl-carrier-protein] dehydratase: BZ167_12055.
4. But-2-enoyl-[acyl-carrier protein] <=> Butyryl-[acp]. Butyryl-[acp] + NAD+ <=> But-2-enoyl-[acyl-carrier protein] + NADH + H+ (R04429, EC 1.3.1.9). Catalysed by enoyl-[acyl-carrier protein] reductase I: BZ167_03720. Alternatively: Butyryl-[acp] + NADP+ <=> But-2-enoyl-[acyl-carrier protein] + NADPH + H+ (R04430, EC 1.3.1.10, 1.3.1.104). Catalysed by enoyl-[acyl-carrier protein] reductase I: BZ167_03720; enoyl-[acyl-carrier protein] reductase III: BZ167_05310.
5. Butyryl-[acp] + Malonyl-[acyl-carrier protein] <=> 3-Oxohexanoyl-[acp]. Butyryl-[acp] + Malonyl-[acyl-carrier protein] <=> 3-Oxohexanoyl-[acp] + CO2 + Acyl-carrier protein (R04952, EC 2.3.1.179). Catalysed by 3-oxoacyl-[acyl-carrier-protein] synthase II: BZ167_03920, BZ167_06685.
6. 3-Oxohexanoyl-[acp] <=> (3R)-3-Hydroxyhexanoyl-[acyl-carrier protein]. (3R)-3-Hydroxyhexanoyl-[acyl-carrier protein] + NADP+ <=> 3-Oxohexanoyl-[acp] + NADPH + H+ (R04953, EC 1.1.1.100). Catalysed by 3-oxoacyl-[acyl-carrier protein] reductase: fabG, BZ167_01455, BZ167_18085.
7. (3R)-3-Hydroxyhexanoyl-[acyl-carrier protein] <=> trans-Hex-2-enoyl-[acp]. (3R)-3-Hydroxyhexanoyl-[acyl-carrier protein] <=> trans-Hex-2-enoyl-[acp] + H2O (R04954, EC 4.2.1.59). Catalysed by 3-hydroxyacyl-[acyl-carrier-protein] dehydratase: BZ167_12055.
8. trans-Hex-2-enoyl-[acp] <=> Hexanoyl-[acp]. Hexanoyl-[acp] + NAD+ <=> trans-Hex-2-enoyl-[acp] + NADH + H+ (R04955, EC 1.3.1.9). Catalysed by enoyl-[acyl-carrier protein] reductase I: BZ167_03720. Alternatively: Hexanoyl-[acp] + NADP+ <=> trans-Hex-2-enoyl-[acp] + NADPH + H+ (R04956, EC 1.3.1.10, 1.3.1.104). Catalysed by enoyl-[acyl-carrier protein] reductase I: BZ167_03720; enoyl-[acyl-carrier protein] reductase III: BZ167_05310.
9. Hexanoyl-[acp] + Malonyl-[acyl-carrier protein] <=> 3-Oxooctanoyl-[acp]. Hexanoyl-[acp] + Malonyl-[acyl-carrier protein] <=> 3-Oxooctanoyl-[acp] + CO2 + Acyl-carrier protein (R04957, EC 2.3.1.179). Catalysed by 3-oxoacyl-[acyl-carrier-protein] synthase II: BZ167_03920, BZ167_06685.
10. 3-Oxooctanoyl-[acp] <=> (3R)-3-Hydroxyoctanoyl-[acyl-carrier protein]. (3R)-3-Hydroxyoctanoyl-[acyl-carrier protein] + NADP+ <=> 3-Oxooctanoyl-[acp] + NADPH + H+ (R04536, EC 1.1.1.100). Catalysed by 3-oxoacyl-[acyl-carrier protein] reductase: fabG, BZ167_01455, BZ167_18085.
11. (3R)-3-Hydroxyoctanoyl-[acyl-carrier protein] <=> trans-Oct-2-enoyl-[acp]. (3R)-3-Hydroxyoctanoyl-[acyl-carrier protein] <=> trans-Oct-2-enoyl-[acp] + H2O (R04537, EC 4.2.1.59). Catalysed by 3-hydroxyacyl-[acyl-carrier-protein] dehydratase: BZ167_12055.
12. trans-Oct-2-enoyl-[acp] <=> Octanoyl-[acp]. Octanoyl-[acp] + NAD+ <=> trans-Oct-2-enoyl-[acp] + NADH + H+ (R04958, EC 1.3.1.9). Catalysed by enoyl-[acyl-carrier protein] reductase I: BZ167_03720. Alternatively: Octanoyl-[acp] + NADP+ <=> trans-Oct-2-enoyl-[acp] + NADPH + H+ (R04959, EC 1.3.1.10, 1.3.1.104). Catalysed by enoyl-[acyl-carrier protein] reductase I: BZ167_03720; enoyl-[acyl-carrier protein] reductase III: BZ167_05310.
13. Octanoyl-[acp] + Malonyl-[acyl-carrier protein] <=> 3-Oxodecanoyl-[acp]. Octanoyl-[acp] + Malonyl-[acyl-carrier protein] <=> 3-Oxodecanoyl-[acp] + CO2 + Acyl-carrier protein (R04960, EC 2.3.1.179). Catalysed by 3-oxoacyl-[acyl-carrier-protein] synthase II: BZ167_03920, BZ167_06685.
14. 3-Oxodecanoyl-[acp] <=> (3R)-3-Hydroxydecanoyl-[acyl-carrier protein]. (3R)-3-Hydroxydecanoyl-[acyl-carrier protein] + NADP+ <=> 3-Oxodecanoyl-[acp] + NADPH (R04534, EC 1.1.1.100). Catalysed by 3-oxoacyl-[acyl-carrier protein] reductase: fabG, BZ167_01455, BZ167_18085.
15. (3R)-3-Hydroxydecanoyl-[acyl-carrier protein] <=> trans-Dec-2-enoyl-[acp]. (3R)-3-Hydroxydecanoyl-[acyl-carrier protein] <=> trans-Dec-2-enoyl-[acp] + H2O (R04535, EC 4.2.1.59). Catalysed by 3-hydroxyacyl-[acyl-carrier-protein] dehydratase: BZ167_12055.
16. trans-Dec-2-enoyl-[acp] <=> Decanoyl-[acp]. Decanoyl-[acp] + NAD+ <=> trans-Dec-2-enoyl-[acp] + NADH + H+ (R04961, EC 1.3.1.9). Catalysed by enoyl-[acyl-carrier protein] reductase I: BZ167_03720. Alternatively: Decanoyl-[acp] + NADP+ <=> trans-Dec-2-enoyl-[acp] + NADPH + H+ (R04962, EC 1.3.1.10, 1.3.1.104). Catalysed by enoyl-[acyl-carrier protein] reductase I: BZ167_03720; enoyl-[acyl-carrier protein] reductase III: BZ167_05310.
17. Decanoyl-[acp] + Malonyl-[acyl-carrier protein] <=> 3-Oxododecanoyl-[acp]. Decanoyl-[acp] + Malonyl-[acyl-carrier protein] <=> 3-Oxododecanoyl-[acp] + CO2 + Acyl-carrier protein (R04963, EC 2.3.1.179). Catalysed by 3-oxoacyl-[acyl-carrier-protein] synthase II: BZ167_03920, BZ167_06685.
18. 3-Oxododecanoyl-[acp] <=> (3R)-3-Hydroxydodecanoyl-[acyl-carrier protein]. (3R)-3-Hydroxydodecanoyl-[acyl-carrier protein] + NADP+ <=> 3-Oxododecanoyl-[acp] + NADPH + H+ (R04964, EC 1.1.1.100). Catalysed by 3-oxoacyl-[acyl-carrier protein] reductase: fabG, BZ167_01455, BZ167_18085.
19. (3R)-3-Hydroxydodecanoyl-[acyl-carrier protein] <=> trans-Dodec-2-enoyl-[acp]. (3R)-3-Hydroxydodecanoyl-[acyl-carrier protein] <=> trans-Dodec-2-enoyl-[acp] + H2O (R04965, EC 4.2.1.59). Catalysed by 3-hydroxyacyl-[acyl-carrier-protein] dehydratase: BZ167_12055.
20. trans-Dodec-2-enoyl-[acp] <=> Dodecanoyl-[acyl-carrier protein]. Dodecanoyl-[acyl-carrier protein] + NAD+ <=> trans-Dodec-2-enoyl-[acp] + NADH + H+ (R04724, EC 1.3.1.9). Catalysed by enoyl-[acyl-carrier protein] reductase I: BZ167_03720. Alternatively: Dodecanoyl-[acyl-carrier protein] + NADP+ <=> trans-Dodec-2-enoyl-[acp] + NADPH + H+ (R04725, EC 1.3.1.10, 1.3.1.104). Catalysed by enoyl-[acyl-carrier protein] reductase I: BZ167_03720; enoyl-[acyl-carrier protein] reductase III: BZ167_05310.
21. Dodecanoyl-[acyl-carrier protein] + Malonyl-[acyl-carrier protein] <=> 3-Oxotetradecanoyl-[acp]. Dodecanoyl-[acyl-carrier protein] + Malonyl-[acyl-carrier protein] <=> 3-Oxotetradecanoyl-[acp] + CO2 + Acyl-carrier protein (R04726, EC 2.3.1.179). Catalysed by 3-oxoacyl-[acyl-carrier-protein] synthase II: BZ167_03920, BZ167_06685.
22. 3-Oxotetradecanoyl-[acp] <=> (3R)-3-Hydroxytetradecanoyl-[acyl-carrier protein]. (3R)-3-Hydroxytetradecanoyl-[acyl-carrier protein] + NADP+ <=> 3-Oxotetradecanoyl-[acp] + NADPH + H+ (R04566, EC 1.1.1.100). Catalysed by 3-oxoacyl-[acyl-carrier protein] reductase: fabG, BZ167_01455, BZ167_18085.
23. (3R)-3-Hydroxytetradecanoyl-[acyl-carrier protein] <=> trans-Tetradec-2-enoyl-[acp]. (3R)-3-Hydroxytetradecanoyl-[acyl-carrier protein] <=> trans-Tetradec-2-enoyl-[acp] + H2O (R04568, EC 4.2.1.59). Catalysed by 3-hydroxyacyl-[acyl-carrier-protein] dehydratase: BZ167_12055.
24. trans-Tetradec-2-enoyl-[acp] <=> Tetradecanoyl-[acp]. Tetradecanoyl-[acp] + NAD+ <=> trans-Tetradec-2-enoyl-[acp] + NADH + H+ (R04966, EC 1.3.1.9). Catalysed by enoyl-[acyl-carrier protein] reductase I: BZ167_03720. Alternatively: Tetradecanoyl-[acp] + NADP+ <=> trans-Tetradec-2-enoyl-[acp] + NADPH + H+ (R04967, EC 1.3.1.10, 1.3.1.104). Catalysed by enoyl-[acyl-carrier protein] reductase I: BZ167_03720; enoyl-[acyl-carrier protein] reductase III: BZ167_05310.
25. Tetradecanoyl-[acp] + Malonyl-[acyl-carrier protein] <=> 3-Oxohexadecanoyl-[acp]. Tetradecanoyl-[acp] + Malonyl-[acyl-carrier protein] <=> 3-Oxohexadecanoyl-[acp] + CO2 + Acyl-carrier protein (R04968, EC 2.3.1.179). Catalysed by 3-oxoacyl-[acyl-carrier-protein] synthase II: BZ167_03920, BZ167_06685.
26. 3-Oxohexadecanoyl-[acp] <=> (3R)-3-Hydroxypalmitoyl-[acyl-carrier protein]. (3R)-3-Hydroxypalmitoyl-[acyl-carrier protein] + NADP+ <=> 3-Oxohexadecanoyl-[acp] + NADPH + H+ (R04543, EC 1.1.1.100). Catalysed by 3-oxoacyl-[acyl-carrier protein] reductase: fabG, BZ167_01455, BZ167_18085.
27. (3R)-3-Hydroxypalmitoyl-[acyl-carrier protein] <=> trans-Hexadec-2-enoyl-[acp]. (3R)-3-Hydroxypalmitoyl-[acyl-carrier protein] <=> trans-Hexadec-2-enoyl-[acp] + H2O (R04544, EC 4.2.1.59). Catalysed by 3-hydroxyacyl-[acyl-carrier-protein] dehydratase: BZ167_12055.
28. trans-Hexadec-2-enoyl-[acp] <=> Hexadecanoyl-[acp]. Hexadecanoyl-[acp] + NAD+ <=> trans-Hexadec-2-enoyl-[acp] + NADH + H+ (R04969, EC 1.3.1.9). Catalysed by enoyl-[acyl-carrier protein] reductase I: BZ167_03720. Alternatively: Hexadecanoyl-[acp] + NADP+ <=> trans-Hexadec-2-enoyl-[acp] + NADPH + H+ (R04970, EC 1.3.1.10, 1.3.1.104). Catalysed by enoyl-[acyl-carrier protein] reductase I: BZ167_03720; enoyl-[acyl-carrier protein] reductase III: BZ167_05310.

Tetrahydrofolate biosynthesis, GTP => THF (module M00126, complete in this genome)
1. GTP <=> Formamidopyrimidine nucleoside triphosphate. GTP + H2O <=> Formamidopyrimidine nucleoside triphosphate (R00428, EC 3.5.4.16). Catalysed by GTP cyclohydrolase IA: BZ167_18640.
2. Formamidopyrimidine nucleoside triphosphate <=> 2,5-Diaminopyrimidine nucleoside triphosphate. Formamidopyrimidine nucleoside triphosphate + H2O <=> 2,5-Diaminopyrimidine nucleoside triphosphate + Formate (R05046, EC 3.5.4.16). Catalysed by GTP cyclohydrolase IA: BZ167_18640.
3. 2,5-Diaminopyrimidine nucleoside triphosphate <=> 2,5-Diamino-6-(5'-triphosphoryl-3',4'-trihydroxy-2'-oxopentyl)-amino-4-oxopyrimidine (R05048, EC 3.5.4.16). Catalysed by GTP cyclohydrolase IA: BZ167_18640.
4. 2,5-Diamino-6-(5'-triphosphoryl-3',4'-trihydroxy-2'-oxopentyl)-amino-4-oxopyrimidine <=> 7,8-Dihydroneopterin 3'-triphosphate. 7,8-Dihydroneopterin 3'-triphosphate + H2O <=> 2,5-Diamino-6-(5'-triphosphoryl-3',4'-trihydroxy-2'-oxopentyl)-amino-4-oxopyrimidine (R04639, EC 3.5.4.16). Catalysed by GTP cyclohydrolase IA: BZ167_18640.
5. 7,8-Dihydroneopterin 3'-triphosphate <=> Dihydroneopterin phosphate. Reaction R04638. No gene is listed for this step.
6. Dihydroneopterin phosphate <=> 7,8-Dihydroneopterin. Reaction R04621. No gene is listed for this step.
Alternative to steps 5-6: 7,8-Dihydroneopterin 3'-triphosphate <=> 7,8-Dihydroneopterin. 7,8-Dihydroneopterin 3'-triphosphate + 3 H2O <=> 7,8-Dihydroneopterin + 3 Orthophosphate (R04620, EC 3.1.3.1). Catalysed by alkaline phosphatase: BZ167_04785; alkaline phosphatase D: BZ167_08260.
7. 7,8-Dihydroneopterin <=> 6-(Hydroxymethyl)-7,8-dihydropterin. 7,8-Dihydroneopterin <=> Glycolaldehyde + 6-(Hydroxymethyl)-7,8-dihydropterin (R03504, EC 4.1.2.25). Catalysed by 7,8-dihydroneopterin aldolase/epimerase/oxygenase: BZ167_09285.
8. 6-(Hydroxymethyl)-7,8-dihydropterin <=> 6-Hydroxymethyl-7,8-dihydropterin diphosphate. ATP + 6-(Hydroxymethyl)-7,8-dihydropterin <=> AMP + 6-Hydroxymethyl-7,8-dihydropterin diphosphate (R03503, EC 2.7.6.3). Catalysed by 2-amino-4-hydroxy-6-hydroxymethyldihydropteridine diphosphokinase: BZ167_09280.
9. From the product of step 7: 6-(Hydroxymethyl)-7,8-dihydropterin <=> Dihydropteroate. 6-(Hydroxymethyl)-7,8-dihydropterin + 4-Aminobenzoate <=> Dihydropteroate + H2O (R03066, EC 2.5.1.15). Catalysed by dihydropteroate synthase: BZ167_09290.
10. From the product of step 8: 6-Hydroxymethyl-7,8-dihydropterin diphosphate <=> Dihydropteroate. 6-Hydroxymethyl-7,8-dihydropterin diphosphate + 4-Aminobenzoate <=> Diphosphate + Dihydropteroate (R03067, EC 2.5.1.15). Catalysed by dihydropteroate synthase: BZ167_09290.
11. Dihydropteroate <=> Dihydrofolate. ATP + Dihydropteroate + L-Glutamate <=> ADP + Orthophosphate + Dihydrofolate (R02237, EC 6.3.2.12, 6.3.2.17). Catalysed by dihydrofolate synthase / folylpolyglutamate synthase: BZ167_16445.
12. Dihydrofolate <=> Tetrahydrofolate. Tetrahydrofolate + NAD+ <=> Dihydrofolate + NADH + H+ (R00936, EC 1.5.1.3). Catalysed by dihydrofolate reductase: BZ167_19145. Alternatively: Tetrahydrofolate + NADP+ <=> Dihydrofolate + NADPH + H+ (R00939, EC 1.5.1.3). Catalysed by dihydrofolate reductase: BZ167_19145.

De novo purine biosynthesis, PRPP + glutamine => IMP (module M00048, complete in this genome)
1. 5-Phospho-alpha-D-ribose 1-diphosphate + L-Glutamine <=> 5-Phosphoribosylamine. 5-Phosphoribosylamine + Diphosphate + L-Glutamate <=> L-Glutamine + 5-Phospho-alpha-D-ribose 1-diphosphate + H2O (R01072, EC 2.4.2.14). Catalysed by amidophosphoribosyltransferase: BZ167_06160.
2. 5-Phosphoribosylamine <=> 5'-Phosphoribosylglycinamide. ATP + 5-Phosphoribosylamine + Glycine <=> ADP + Orthophosphate + 5'-Phosphoribosylglycinamide (R04144, EC 6.3.4.13). Catalysed by phosphoribosylamine---glycine ligase: BZ167_06140.
3. 5'-Phosphoribosylglycinamide <=> 5'-Phosphoribosyl-N-formylglycinamide. 10-Formyltetrahydrofolate + 5'-Phosphoribosylglycinamide <=> Tetrahydrofolate + 5'-Phosphoribosyl-N-formylglycinamide (R04325, EC 2.1.2.2). Catalysed by phosphoribosylglycinamide formyltransferase 1: BZ167_06150. Alternatively: Formate + ATP + 5'-Phosphoribosylglycinamide <=> ADP + Orthophosphate + 5'-Phosphoribosyl-N-formylglycinamide (R06974, EC 6.3.1.21). Catalysed by phosphoribosylglycinamide formyltransferase 2: BZ167_08390.
4. 5'-Phosphoribosyl-N-formylglycinamide <=> 2-(Formamido)-N1-(5'-phosphoribosyl)acetamidine. ATP + 5'-Phosphoribosyl-N-formylglycinamide + L-Glutamine + H2O <=> ADP + Orthophosphate + 2-(Formamido)-N1-(5'-phosphoribosyl)acetamidine + L-Glutamate (R04463, EC 6.3.5.3). Catalysed by phosphoribosylformylglycinamidine synthase subunit PurS: BZ167_06175; phosphoribosylformylglycinamidine synthase subunit PurQ / glutaminase: BZ167_06170; phosphoribosylformylglycinamidine synthase subunit PurL: BZ167_06165.
5. 2-(Formamido)-N1-(5'-phosphoribosyl)acetamidine <=> Aminoimidazole ribotide. ATP + 2-(Formamido)-N1-(5'-phosphoribosyl)acetamidine <=> ADP + Orthophosphate + Aminoimidazole ribotide (R04208, EC 6.3.3.1). Catalysed by phosphoribosylformylglycinamidine cyclo-ligase: BZ167_06155.
6. Aminoimidazole ribotide <=> 5-Carboxyamino-1-(5-phospho-D-ribosyl)imidazole. ATP + Aminoimidazole ribotide + HCO3- <=> ADP + Orthophosphate + 5-Carboxyamino-1-(5-phospho-D-ribosyl)imidazole (R07404, EC 6.3.4.18). Catalysed by 5-(carboxyamino)imidazole ribonucleotide synthase: BZ167_06190.
7. 5-Carboxyamino-1-(5-phospho-D-ribosyl)imidazole <=> 1-(5-Phospho-D-ribosyl)-5-amino-4-imidazolecarboxylate (R07405, EC 5.4.99.18). Catalysed by 5-(carboxyamino)imidazole ribonucleotide mutase: BZ167_06195.
8. 1-(5-Phospho-D-ribosyl)-5-amino-4-imidazolecarboxylate <=> 1-(5'-Phosphoribosyl)-5-amino-4-(N-succinocarboxamide)-imidazole. ATP + 1-(5-Phospho-D-ribosyl)-5-amino-4-imidazolecarboxylate + L-Aspartate <=> ADP + Orthophosphate + 1-(5'-Phosphoribosyl)-5-amino-4-(N-succinocarboxamide)-imidazole (R04591, EC 6.3.2.6). Catalysed by phosphoribosylaminoimidazole-succinocarboxamide synthase: BZ167_06180.
9. 1-(5'-Phosphoribosyl)-5-amino-4-(N-succinocarboxamide)-imidazole <=> 1-(5'-Phosphoribosyl)-5-amino-4-imidazolecarboxamide. 1-(5'-Phosphoribosyl)-5-amino-4-(N-succinocarboxamide)-imidazole <=> Fumarate + 1-(5'-Phosphoribosyl)-5-amino-4-imidazolecarboxamide (R04559, EC 4.3.2.2). Catalysed by adenylosuccinate lyase: BZ167_06185.
10. 1-(5'-Phosphoribosyl)-5-amino-4-imidazolecarboxamide <=> 1-(5'-Phosphoribosyl)-5-formamido-4-imidazolecarboxamide. 10-Formyltetrahydrofolate + 1-(5'-Phosphoribosyl)-5-amino-4-imidazolecarboxamide <=> Tetrahydrofolate + 1-(5'-Phosphoribosyl)-5-formamido-4-imidazolecarboxamide (R04560, EC 2.1.2.3). Catalysed by phosphoribosylaminoimidazolecarboxamide formyltransferase / IMP cyclohydrolase: BZ167_06145.
11. 1-(5'-Phosphoribosyl)-5-formamido-4-imidazolecarboxamide <=> IMP. IMP + H2O <=> 1-(5'-Phosphoribosyl)-5-formamido-4-imidazolecarboxamide (R01127, EC 3.5.4.10). Catalysed by phosphoribosylaminoimidazolecarboxamide formyltransferase / IMP cyclohydrolase: BZ167_06145.

Citrate cycle (TCA cycle, Krebs cycle) (module M00009, complete in this genome)
1. Acetyl-CoA + Oxaloacetate <=> Citrate. Citrate + CoA <=> Acetyl-CoA + H2O + Oxaloacetate (R00351, EC 2.3.3.1, 2.3.3.5). Catalysed by citrate synthase: BZ167_04770, BZ167_17890; 2-methylcitrate synthase: BZ167_15895.
2. Citrate <=> Isocitrate. Citrate <=> cis-Aconitate + H2O (R01325, EC 4.2.1.3). Catalysed by aconitate hydratase A / 2-methylisocitrate dehydratase: BZ167_00380. Then: Isocitrate <=> cis-Aconitate + H2O (R01900, EC 4.2.1.3). Catalysed by aconitate hydratase A / 2-methylisocitrate dehydratase: BZ167_00380. Alternatively: Citrate <=> Isocitrate (R01324, EC 4.2.1.3). Catalysed by aconitate hydratase A / 2-methylisocitrate dehydratase: BZ167_00380.
3. Isocitrate <=> 2-Oxoglutarate. Isocitrate + NADP+ <=> Oxalosuccinate + NADPH + H+ (R01899, EC 1.1.1.42). Catalysed by isocitrate dehydrogenase: BZ167_15900. Then: Oxalosuccinate <=> 2-Oxoglutarate + CO2 (R00268, EC 1.1.1.42). Catalysed by isocitrate dehydrogenase: BZ167_15900. Alternatively: Isocitrate + NADP+ <=> 2-Oxoglutarate + CO2 + NADPH + H+ (R00267, EC 1.1.1.42). Catalysed by isocitrate dehydrogenase: BZ167_15900.
4. 2-Oxoglutarate + Enzyme N6-(lipoyl)lysine => [Dihydrolipoyllysine-residue succinyltransferase] S-succinyldihydrolipoyllysine. 2-Oxoglutarate + Thiamin diphosphate <=> 3-Carboxy-1-hydroxypropyl-ThPP + CO2 (R00621, EC 1.2.4.2). Catalysed by 2-oxoglutarate dehydrogenase E1 component: BZ167_19470. Then: 3-Carboxy-1-hydroxypropyl-ThPP + Enzyme N6-(lipoyl)lysine <=> [Dihydrolipoyllysine-residue succinyltransferase] S-succinyldihydrolipoyllysine + Thiamin diphosphate (R03316, EC 1.2.4.2). Catalysed by 2-oxoglutarate dehydrogenase E1 component: BZ167_19470. Alternatively: 2-Oxoglutarate + Enzyme N6-(lipoyl)lysine <=> [Dihydrolipoyllysine-residue succinyltransferase] S-succinyldihydrolipoyllysine + CO2 (R01700, EC 1.2.4.2). Catalysed by 2-oxoglutarate dehydrogenase E1 component: BZ167_19470.
5. [Dihydrolipoyllysine-residue succinyltransferase] S-succinyldihydrolipoyllysine => Succinyl-CoA + Enzyme N6-(dihydrolipoyl)lysine. Succinyl-CoA + Enzyme N6-(dihydrolipoyl)lysine <=> CoA + [Dihydrolipoyllysine-residue succinyltransferase] S-succinyldihydrolipoyllysine (R02570, EC 2.3.1.61). Catalysed by 2-oxoglutarate dehydrogenase E2 component (dihydrolipoamide succinyltransferase): BZ167_19475.
6. Enzyme N6-(dihydrolipoyl)lysine <=> Enzyme N6-(lipoyl)lysine. Enzyme N6-(dihydrolipoyl)lysine + NAD+ <=> Enzyme N6-(lipoyl)lysine + NADH + H+ (R07618, EC 1.8.1.4). Catalysed by dihydrolipoyl dehydrogenase: BZ167_02110, BZ167_05520, BZ167_17930.
7. Succinyl-CoA <=> Succinate. ATP + Succinate + CoA <=> ADP + Orthophosphate + Succinyl-CoA (R00405, EC 6.2.1.5). Catalysed by succinyl-CoA synthetase alpha subunit: BZ167_01360; succinyl-CoA synthetase beta subunit: BZ167_01365.
8. Succinate <=> Fumarate. Quinone + Succinate <=> Hydroquinone + Fumarate (R02164, EC 1.3.5.1). Catalysed by succinate dehydrogenase flavoprotein subunit: BZ167_16235; succinate dehydrogenase iron-sulfur subunit: BZ167_16240; succinate dehydrogenase cytochrome b subunit: BZ167_16230.
9. Fumarate <=> (S)-Malate. (S)-Malate <=> Fumarate + H2O (R01082, EC 4.2.1.2). Catalysed by fumarate hydratase, class II: BZ167_13815.
10. (S)-Malate <=> Oxaloacetate. (S)-Malate + NAD+ <=> Oxaloacetate + NADH + H+ (R00342, EC 1.1.1.37). Catalysed by malate dehydrogenase: BZ167_15905.

Valine/isoleucine biosynthesis, pyruvate => valine / 2-oxobutanoate => isoleucine (module M00019, complete in this genome)
1. Pyruvate <=> (S)-2-Acetolactate. (S)-2-Acetolactate + CO2 <=> 2 Pyruvate (R00226, EC 2.2.1.6). Catalysed by acetolactate synthase I/II/III large subunit: BZ167_12225, BZ167_16325; acetolactate synthase I/III small subunit: BZ167_16330.
2. (S)-2-Acetolactate <=> 3-Hydroxy-3-methyl-2-oxobutanoic acid (R05071, EC 1.1.1.86). Catalysed by ketol-acid reductoisomerase: BZ167_16335.
3. 3-Hydroxy-3-methyl-2-oxobutanoic acid => (R)-2,3-Dihydroxy-3-methylbutanoate. (R)-2,3-Dihydroxy-3-methylbutanoate + NADP+ <=> 3-Hydroxy-3-methyl-2-oxobutanoic acid + NADPH + H+ (R04440, EC 1.1.1.86). Catalysed by ketol-acid reductoisomerase: BZ167_16335.
Alternative to steps 2-3: (S)-2-Acetolactate => (R)-2,3-Dihydroxy-3-methylbutanoate. (R)-2,3-Dihydroxy-3-methylbutanoate + NADP+ <=> (S)-2-Acetolactate + NADPH + H+ (R04439, EC 1.1.1.86). Catalysed by ketol-acid reductoisomerase: BZ167_16335.
4. (R)-2,3-Dihydroxy-3-methylbutanoate <=> 3-Methyl-2-oxobutanoic acid. (R)-2,3-Dihydroxy-3-methylbutanoate <=> 3-Methyl-2-oxobutanoic acid + H2O (R04441, EC 4.2.1.9). Catalysed by dihydroxy-acid dehydratase: BZ167_19120.
5. 3-Methyl-2-oxobutanoic acid <=> L-Valine. L-Valine + 2-Oxoglutarate <=> 3-Methyl-2-oxobutanoic acid + L-Glutamate (R01214, EC 2.6.1.42). Catalysed by branched-chain amino acid aminotransferase: BZ167_08355, BZ167_10960.
6. New starting compound: 2-Oxobutanoate <=> (S)-2-Aceto-2-hydroxybutanoate. Pyruvate + 2-Oxobutanoate <=> (S)-2-Aceto-2-hydroxybutanoate + CO2 (R08648, EC 2.2.1.6). Catalysed by acetolactate synthase I/II/III large subunit: BZ167_12225, BZ167_16325; acetolactate synthase I/III small subunit: BZ167_16330.
7. (S)-2-Aceto-2-hydroxybutanoate <=> (R)-3-Hydroxy-3-methyl-2-oxopentanoate (R05069, EC 1.1.1.86). Catalysed by ketol-acid reductoisomerase: BZ167_16335.
8. (R)-3-Hydroxy-3-methyl-2-oxopentanoate => (R)-2,3-Dihydroxy-3-methylpentanoate. (R)-2,3-Dihydroxy-3-methylpentanoate + NADP+ <=> (R)-3-Hydroxy-3-methyl-2-oxopentanoate + NADPH + H+ (R05068, EC 1.1.1.86). Catalysed by ketol-acid reductoisomerase: BZ167_16335.
9. (R)-2,3-Dihydroxy-3-methylpentanoate <=> (S)-3-Methyl-2-oxopentanoic acid. (R)-2,3-Dihydroxy-3-methylpentanoate <=> (S)-3-Methyl-2-oxopentanoic acid + H2O (R05070, EC 4.2.1.9). Catalysed by dihydroxy-acid dehydratase: BZ167_19120.
10. (S)-3-Methyl-2-oxopentanoic acid <=> L-Isoleucine. L-Isoleucine + 2-Oxoglutarate <=> (S)-3-Methyl-2-oxopentanoic acid + L-Glutamate (R02199, EC 2.6.1.42). Catalysed by branched-chain amino acid aminotransferase: BZ167_08355, BZ167_10960.

Methionine salvage pathway (module M00034, complete in this genome)
1. L-Methionine <=> S-Adenosyl-L-methionine. Orthophosphate + Diphosphate + S-Adenosyl-L-methionine <=> ATP + L-Methionine + H2O (R00177, EC 2.5.1.6). Catalysed by S-adenosylmethionine synthetase: BZ167_15190.
2. S-Adenosyl-L-methionine <=> S-Adenosylmethioninamine. S-Adenosyl-L-methionine + H+ <=> S-Adenosylmethioninamine + CO2 (R00178, EC 4.1.1.50). Catalysed by S-adenosylmethionine decarboxylase: BZ167_15960.
3. S-Adenosylmethioninamine <=> 5'-Methylthioadenosine. S-Adenosylmethioninamine + Putrescine <=> 5'-Methylthioadenosine + Spermidine (R01920, EC 2.5.1.16). Catalysed by spermidine synthase: BZ167_11505.
4. 5'-Methylthioadenosine <=> 5-Methylthio-D-ribose. 5'-Methylthioadenosine + H2O <=> Adenine + 5-Methylthio-D-ribose (R01401, EC 3.2.2.9). Catalysed by adenosylhomocysteine nucleosidase: BZ167_16835.
5. 5-Methylthio-D-ribose <=> S-Methyl-5-thio-D-ribose 1-phosphate. ATP + 5-Methylthio-D-ribose <=> ADP + S-Methyl-5-thio-D-ribose 1-phosphate (R04143, EC 2.7.1.100). Catalysed by 5-methylthioribose kinase: BZ167_02695.
Alternative to steps 4-5: 5'-Methylthioadenosine <=> S-Methyl-5-thio-D-ribose 1-phosphate. 5'-Methylthioadenosine + Orthophosphate <=> Adenine + S-Methyl-5-thio-D-ribose 1-phosphate (R01402, EC 2.4.2.28). Catalysed by purine-nucleoside/S-methyl-5'-thioadenosine phosphorylase / adenosine deaminase: BZ167_01735.
6. S-Methyl-5-thio-D-ribose 1-phosphate <=> S-Methyl-5-thio-D-ribulose 1-phosphate (R04420, EC 5.3.1.23). Catalysed by methylthioribose-1-phosphate isomerase: BZ167_02700.
7. S-Methyl-5-thio-D-ribulose 1-phosphate <=> 2,3-Diketo-5-methylthiopentyl-1-phosphate. S-Methyl-5-thio-D-ribulose 1-phosphate <=> 2,3-Diketo-5-methylthiopentyl-1-phosphate + H2O (R07392, EC 4.2.1.109). Catalysed by methylthioribulose-1-phosphate dehydratase: BZ167_02670.
8. 2,3-Diketo-5-methylthiopentyl-1-phosphate <=> 2-Hydroxy-3-keto-5-methylthiopentenyl-1-phosphate (R07393, EC 5.3.2.5). Catalysed by 2,3-diketo-5-methylthiopentyl-1-phosphate enolase: BZ167_02680.
9. 2-Hydroxy-3-keto-5-methylthiopentenyl-1-phosphate <=> 1,2-Dihydroxy-5-(methylthio)pent-1-en-3-one. 2-Hydroxy-3-keto-5-methylthiopentenyl-1-phosphate + H2O <=> 1,2-Dihydroxy-5-(methylthio)pent-1-en-3-one + Orthophosphate (R07394, EC 3.1.3.87). Catalysed by 2-hydroxy-3-keto-5-methylthiopentenyl-1-phosphate phosphatase: BZ167_02675.
10. 1,2-Dihydroxy-5-(methylthio)pent-1-en-3-one <=> 4-Methylthio-2-oxobutanoic acid. 1,2-Dihydroxy-5-(methylthio)pent-1-en-3-one + Oxygen <=> 4-Methylthio-2-oxobutanoic acid + Formate (R07364, EC 1.13.11.54). Catalysed by 1,2-dihydroxy-3-keto-5-methylthiopentene dioxygenase: BZ167_02665.
11. 4-Methylthio-2-oxobutanoic acid => L-Methionine. L-Glutamine + 4-Methylthio-2-oxobutanoic acid <=> 2-Oxoglutaramate + L-Methionine (R12507, EC 2.6.1.117). Catalysed by L-glutamine---4-(methylsulfanyl)-2-oxobutanoate aminotransferase: BZ167_02685.

Glycolysis (Embden-Meyerhof pathway), glucose => pyruvate (module M00001, complete in this genome)
1. alpha-D-Glucose <=> alpha-D-Glucose 6-phosphate. ATP + alpha-D-Glucose <=> ADP + alpha-D-Glucose 6-phosphate (R01786, EC 2.7.1.2). Catalysed by glucokinase: BZ167_17510.
2. alpha-D-Glucose 6-phosphate <=> D-Fructose 6-phosphate (R13199, EC 5.3.1.9). Catalysed by glucose-6-phosphate isomerase: BZ167_14710.
3. D-Fructose 6-phosphate <=> D-Fructose 1,6-bisphosphate. ATP + D-Fructose 6-phosphate <=> ADP + D-Fructose 1,6-bisphosphate (R00756, EC 2.7.1.11). Catalysed by 6-phosphofructokinase 1: BZ167_15865.
4. D-Fructose 1,6-bisphosphate <=> Glycerone phosphate + D-Glyceraldehyde 3-phosphate (R01068, EC 4.1.2.13). Catalysed by fructose-bisphosphate aldolase, class II: BZ167_11685.
5. Glycerone phosphate <=> D-Glyceraldehyde 3-phosphate. D-Glyceraldehyde 3-phosphate <=> Glycerone phosphate (R01015, EC 5.3.1.1). Catalysed by triosephosphate isomerase (TIM): BZ167_13225.
6. D-Glyceraldehyde 3-phosphate <=> 3-Phospho-D-glyceroyl phosphate. D-Glyceraldehyde 3-phosphate + Orthophosphate + NAD+ <=> 3-Phospho-D-glyceroyl phosphate + NADH + H+ (R01061, EC 1.2.1.12, 1.2.1.59). Catalysed by glyceraldehyde 3-phosphate dehydrogenase (phosphorylating): BZ167_13210; glyceraldehyde-3-phosphate dehydrogenase (NAD(P)+) (phosphorylating): BZ167_15955. Alternatively: D-Glyceraldehyde 3-phosphate + Orthophosphate + NADP+ <=> 3-Phospho-D-glyceroyl phosphate + NADPH + H+ (R01063, EC 1.2.1.59). Catalysed by glyceraldehyde-3-phosphate dehydrogenase (NAD(P)+) (phosphorylating): BZ167_15955.
7. 3-Phospho-D-glyceroyl phosphate <=> 3-Phospho-D-glycerate. ATP + 3-Phospho-D-glycerate <=> ADP + 3-Phospho-D-glyceroyl phosphate (R01512, EC 2.7.2.3). Catalysed by phosphoglycerate kinase: BZ167_13220.
8. 3-Phospho-D-glycerate <=> 2-Phospho-D-glycerate. 2-Phospho-D-glycerate <=> 3-Phospho-D-glycerate (R01518, EC 5.4.2.12). Catalysed by 2,3-bisphosphoglycerate-independent phosphoglycerate mutase: BZ167_13230.
9. 2-Phospho-D-glycerate <=> Phosphoenolpyruvate. 2-Phospho-D-glycerate <=> Phosphoenolpyruvate + H2O (R00658, EC 4.2.1.11). Catalysed by enolase 1/2/3: BZ167_13235.
10. Phosphoenolpyruvate <=> Pyruvate. ATP + Pyruvate <=> ADP + Phosphoenolpyruvate (R00200, EC 2.7.1.40). Catalysed by pyruvate kinase: BZ167_15870.

Histidine biosynthesis, PRPP => histidine (module M00026, complete in this genome)
1. 5-Phospho-alpha-D-ribose 1-diphosphate <=> 1-(5-Phospho-D-ribosyl)-ATP. 1-(5-Phospho-D-ribosyl)-ATP + Diphosphate <=> ATP + 5-Phospho-alpha-D-ribose 1-diphosphate (R01071, EC 2.4.2.17). Catalysed by ATP phosphoribosyltransferase: BZ167_12755; ATP phosphoribosyltransferase regulatory subunit: BZ167_12750.
2. 1-(5-Phospho-D-ribosyl)-ATP <=> Phosphoribosyl-AMP. 1-(5-Phospho-D-ribosyl)-ATP + H2O <=> Phosphoribosyl-AMP + Diphosphate (R04035, EC 3.6.1.31). Catalysed by phosphoribosyl-AMP cyclohydrolase / phosphoribosyl-ATP pyrophosphohydrolase: BZ167_12785.
3. Phosphoribosyl-AMP <=> 5-(5-Phospho-D-ribosylaminoformimino)-1-(5-phosphoribosyl)-imidazole-4-carboxamide. Phosphoribosyl-AMP + H2O <=> 5-(5-Phospho-D-ribosylaminoformimino)-1-(5-phosphoribosyl)-imidazole-4-carboxamide (R04037, EC 3.5.4.19). Catalysed by phosphoribosyl-AMP cyclohydrolase / phosphoribosyl-ATP pyrophosphohydrolase: BZ167_12785.
4. 5-(5-Phospho-D-ribosylaminoformimino)-1-(5-phosphoribosyl)-imidazole-4-carboxamide <=> N-(5'-Phospho-D-1'-ribulosylformimino)-5-amino-1-(5''-phospho-D-ribosyl)-4-imidazolecarboxamide (R04640, EC 5.3.1.16). Catalysed by phosphoribosylformimino-5-aminoimidazole carboxamide ribotide isomerase: BZ167_12775.
5. N-(5'-Phospho-D-1'-ribulosylformimino)-5-amino-1-(5''-phospho-D-ribosyl)-4-imidazolecarboxamide <=> D-erythro-1-(Imidazol-4-yl)glycerol 3-phosphate. N-(5'-Phospho-D-1'-ribulosylformimino)-5-amino-1-(5''-phospho-D-ribosyl)-4-imidazolecarboxamide + L-Glutamine <=> D-erythro-1-(Imidazol-4-yl)glycerol 3-phosphate + 1-(5'-Phosphoribosyl)-5-amino-4-imidazolecarboxamide + L-Glutamate (R04558, EC 4.3.2.10). Catalysed by imidazole glycerol-phosphate synthase subunit HisF: BZ167_12780; imidazole glycerol-phosphate synthase subunit HisH: BZ167_12770.
6. D-erythro-1-(Imidazol-4-yl)glycerol 3-phosphate <=> 3-(Imidazol-4-yl)-2-oxopropyl phosphate. D-erythro-1-(Imidazol-4-yl)glycerol 3-phosphate <=> 3-(Imidazol-4-yl)-2-oxopropyl phosphate + H2O (R03457, EC 4.2.1.19). Catalysed by imidazoleglycerol-phosphate dehydratase: BZ167_12765.
7. 3-(Imidazol-4-yl)-2-oxopropyl phosphate <=> L-Histidinol phosphate. L-Histidinol phosphate + 2-Oxoglutarate <=> 3-(Imidazol-4-yl)-2-oxopropyl phosphate + L-Glutamate (R03243, EC 2.6.1.9). Catalysed by histidinol-phosphate aminotransferase: BZ167_18720.
8. L-Histidinol phosphate <=> L-Histidinol. L-Histidinol phosphate + H2O <=> L-Histidinol + Orthophosphate (R03013, EC 3.1.3.15). Catalysed by histidinol-phosphatase (PHP family): BZ167_15710.
9. L-Histidinol <=> L-Histidinal. L-Histidinol + NAD+ <=> L-Histidinal + NADH + H+ (R03012, EC 1.1.1.23). Catalysed by histidinol dehydrogenase: BZ167_12760.
10. L-Histidinal <=> L-Histidine. L-Histidinal + H2O + NAD+ <=> L-Histidine + NADH + H+ (R01163, EC 1.1.1.23). Catalysed by histidinol dehydrogenase: BZ167_12760.

Lysine biosynthesis, acetyl-DAP pathway, aspartate => lysine (module M00525, complete in this genome)
1. L-Aspartate <=> 4-Phospho-L-aspartate. ATP + L-Aspartate <=> ADP + 4-Phospho-L-aspartate (R00480, EC 2.7.2.4). Catalysed by aspartate kinase: BZ167_01025, BZ167_07695, BZ167_16220.
2. 4-Phospho-L-aspartate <=> L-Aspartate 4-semialdehyde. L-Aspartate 4-semialdehyde + Orthophosphate + NADP+ <=> 4-Phospho-L-aspartate + NADPH + H+ (R02291, EC 1.2.1.11). Catalysed by aspartate-semialdehyde dehydrogenase: BZ167_01030.
3. L-Aspartate 4-semialdehyde <=> (2S,4S)-4-Hydroxy-2,3,4,5-tetrahydrodipicolinate. L-Aspartate 4-semialdehyde + Pyruvate <=> (2S,4S)-4-Hydroxy-2,3,4,5-tetrahydrodipicolinate + H2O (R10147, EC 4.3.3.7). Catalysed by 4-hydroxy-tetrahydrodipicolinate synthase: BZ167_01020.
